Calvin-Benson-Bassham cycle in an organism or community that the file does not name
Subsystem of 4_Group3_ENRICHMENT (AuReMe/MeneVal), a genome-scale metabolic model of an organism or community that the file does not name. It holds 8 reactions and 17 genes.
The model file names no subsystems; reactions are grouped by the subsystem or pathway that their identifiers have in BiGG, VMH, KEGG or MetaCyc, so a group may be only a fragment of its pathway.

- NADPH + 3-phospho-D-glyceroyl phosphate + H+ => D-glyceraldehyde 3-phosphate + NADP+ + phosphate in the cytosol. Glyceraldehyde 3-phosphate dehydrogenase A, encoded by (c2184) or (c1843).
- D-sedoheptulose 7-phosphate + D-glyceraldehyde 3-phosphate <=> D-xylulose 5-phosphate + D-ribose 5-phosphate in the cytosol. Transketolase 1, encoded by (c2990) or (c4759) or (c3520) or (c4759 and c2990).
- D-ribose 5-phosphate <=> D-ribulose 5-phosphate in the cytosol. Ribose 5-phosphate isomerase A, encoded by (c3495) or (c5096).
- ATP + D-ribulose 5-phosphate <=> ADP + H+ + D-ribulose-1,5-bisphosphate in the cytosol. Probable phosphoribulokinase, encoded by c4130.
- D-ribulose 5-phosphate <=> D-xylulose 5-phosphate in the cytosol. Ribulose-phosphate 3-epimerase, encoded by (c4156) or (c5091).
- D-erythrose 4-phosphate + D-xylulose 5-phosphate <=> D-glyceraldehyde 3-phosphate + β-D-fructofuranose 6-phosphate in the cytosol. Transketolase 1, encoded by (c4759 and c2990) or (c3520) or (c2990) or (c4759).
- H2O + β-D-fructose 1,6-bisphosphate => β-D-fructofuranose 6-phosphate + phosphate in the cytosol. Fructose-1,6-bisphosphatase, encoded by (c5329) or (c4877) or (c0843).
- D-sedoheptulose 1,7-bisphosphate <=> D-erythrose 4-phosphate + glycerone phosphate in the cytosol. Fructose-bisphosphate aldolase class II, encoded by (c3503) or (c2623) or (c4483) or (c4284).

Genes: c2184, c1843, c2990, c4759, c3520, c5329, c4877, c0843, c4130, c3495, c5096, c4156, c5091, c3503, c2623, c4483, c4284